R_gnavus (DriesClose/Validation-PaRMMoSaHN): Rubisco shunt
Organism: an organism or community that the file does not name
26 reactions and 8 genes.

1. 3-phospho-D-glycerate carboxy-lyase (dimerizing; D-ribulose-1,5-bisphosphate-forming) (rxn00018_c0), EC 4.1.1.39
   H2O + CO2 + D-Ribulose 1,5-bisphosphate → 2 H+ + 2 3-Phosphoglycerate  (cytosol)

2. 2-Phospho-D-glycerate 2,3-phosphomutase (rxn01106_c0), EC 5.4.2.12
   2-Phospho-D-glycerate ⇌ 3-Phosphoglycerate  (cytosol)
   Genes: BPNJPA_06155

3. 2-phospho-D-glycerate hydro-lyase (phosphoenolpyruvate-forming) (rxn00459_c0), EC 4.2.1.11
   2-Phospho-D-glycerate ⇌ H2O + Phosphoenolpyruvate  (cytosol)
   Genes: BPNJPA_06610 or BPNJPA_13120

4. ATP:pyruvate 2-O-phosphotransferase (rxn00148_c0), EC 2.7.1.40
   H+ + ADP + Phosphoenolpyruvate → Pyruvate + ATP  (cytosol)
   Genes: BPNJPA_08920

5. GTP:pyruvate 2-O-phosphotransferase (rxn00304_c0), EC 2.7.1.40
   H+ + Phosphoenolpyruvate + GDP → Pyruvate + GTP  (cytosol)
   Genes: BPNJPA_08920

6. CTP:pyruvate 2-O-phosphotransferase (rxn00411_c0), EC 2.7.1.40
   H+ + Phosphoenolpyruvate + CDP → Pyruvate + CTP  (cytosol)
   Genes: BPNJPA_08920

7. UTP:pyruvate 2-O-phosphotransferase (rxn00460_c0), EC 2.7.1.40
   H+ + UDP + Phosphoenolpyruvate → Pyruvate + UTP  (cytosol)
   Genes: BPNJPA_08920

8. ITP:pyruvate 2-O-phosphotransferase (rxn00517_c0), EC 2.7.1.40
   H+ + Phosphoenolpyruvate + IDP → Pyruvate + ITP  (cytosol)
   Genes: BPNJPA_08920

9. dATP:pyruvate 2-O-phosphotransferase (rxn00840_c0), EC 2.7.1.40
   H+ + Phosphoenolpyruvate + dADP → Pyruvate + dATP  (cytosol)
   Genes: BPNJPA_08920

10. dGTP:pyruvate 2-O-phosphotransferase (rxn01354_c0), EC 2.7.1.40
   H+ + Phosphoenolpyruvate + dGDP → Pyruvate + dGTP  (cytosol)
   Genes: BPNJPA_08920

11. NTP:pyruvate O2-phosphotransferase (rxn01667_c0), EC 2.7.1.40
   H+ + Phosphoenolpyruvate + NDP → Pyruvate + NTP  (cytosol)
   Genes: BPNJPA_08920

12. D-Ribulose 1,5-bisphosphate oxygenase (rxn02251_c0), EC 4.1.1.39
   O2 + D-Ribulose 1,5-bisphosphate → 2 H+ + 3-Phosphoglycerate + 2-Phosphoglycolate  (cytosol)

13. 3-Phospho-D-erythronate hydro-lyase (rxn02936_c0), EC 4.2.1.11
   3-Phospho-D-erythronate ⇌ H2O + Phosphoenol-4-deoxy-3-tetrulosonate  (cytosol)
   Genes: BPNJPA_06610 or BPNJPA_13120

14. D-ribose-5-phosphate aldose-ketose-isomerase (rxn00777_c0), EC 5.3.1.6
   ribose-5-phosphate ⇌ D-Ribulose5-phosphate  (cytosol)
   Genes: BPNJPA_01305

15. D-Ribulose-5-phosphate 3-epimerase (rxn01116_c0), EC 5.1.3.1
   D-Ribulose5-phosphate ⇌ D-Xylulose5-phosphate  (cytosol)
   Genes: BPNJPA_04385 or BPNJPA_15505

16. D-Fructose 6-phosphate:D-glyceraldehyde-3-phosphate glycolaldehyde transferase (rxn00785_c0), EC 2.2.1.1
   D-fructose-6-phosphate + Glyceraldehyde3-phosphate ⇌ D-Xylulose5-phosphate + D-Erythrose4-phosphate  (cytosol)

17. Sedoheptulose-7-phosphate:D-glyceraldehyde-3-phosphate glycolaldehyde transferase (rxn01200_c0), EC 2.2.1.1
   Glyceraldehyde3-phosphate + Sedoheptulose7-phosphate ⇌ ribose-5-phosphate + D-Xylulose5-phosphate  (cytosol)

18. sedoheptulose-7-phosphate:D-glyceraldehyde-3-phosphate glycolaldehydetransferase (rxn04443_c0), EC 2.2.1.1
   ribose-5-phosphate + Aminofructose 6-phosphate ⇌ Sedoheptulose7-phosphate + Iminoerythrose 4-phosphate  (cytosol)

19. sedoheptulose-7-phosphate:D-glyceraldehyde-3-phosphate glyceronetransferase (rxn01333_c0), EC 2.2.1.2
   Glyceraldehyde3-phosphate + Sedoheptulose7-phosphate ⇌ D-fructose-6-phosphate + D-Erythrose4-phosphate  (cytosol)
   Genes: BPNJPA_02885

20. beta-D-Fructose 6-phosphate:D-glyceraldehyde-3-phosphate glycolaldehyde transferase (rxn15271_c0), EC 2.2.1.1
   Glyceraldehyde3-phosphate + 6-O-phosphonato-beta-D-fructofuranose ⇌ D-Xylulose5-phosphate + D-Erythrose4-phosphate  (cytosol)

21. D-xylulose-5-phosphate:thiamin diphosphate glycolaldehydetransferase (rxn04676_c0), EC 2.2.1.1
   TPP + D-Xylulose5-phosphate ⇌ Glyceraldehyde3-phosphate + 2-(1,2-Dihydroxyethyl)-TPP  (cytosol)

22. Sedoheptulose-7-phosphate:D-glyceraldehyde-3-phosphate glycolaldehyde transferase (rxn15228_c0), EC 2.2.1.1
   Glyceraldehyde3-phosphate + Sedoheptulose7-phosphate ⇌ D-Xylulose5-phosphate + alpha-D-Ribose 5-phosphate  (cytosol)

23. D-ribose-5-phosphate aldose-ketose-isomerase (rxn15114_c0), EC 5.3.1.6
   alpha-D-Ribose 5-phosphate ⇌ D-Ribulose5-phosphate  (cytosol)
   Genes: BPNJPA_01305

24. sedoheptulose-7-phosphate:D-glyceraldehyde-3-phosphate glycolaldehydetransferase (rxn15630_c0), EC 2.2.1.1
   Aminofructose 6-phosphate + alpha-D-Ribose 5-phosphate ⇌ Sedoheptulose7-phosphate + Iminoerythrose 4-phosphate  (cytosol)

25. D-Sedoheptulose-7-phosphate:thiamin diphosphate glycolaldehydetransferase (rxn04678_c0), EC 2.2.1.1
   TPP + Sedoheptulose7-phosphate ⇌ ribose-5-phosphate + 2-(1,2-Dihydroxyethyl)-TPP  (cytosol)

26. D-Sedoheptulose-7-phosphate:thiamin diphosphate glycolaldehydetransferase (rxn15640_c0), EC 2.2.1.1
   TPP + Sedoheptulose7-phosphate ⇌ 2-(1,2-Dihydroxyethyl)-TPP + alpha-D-Ribose 5-phosphate  (cytosol)

Genes: BPNJPA_08920, BPNJPA_06610, BPNJPA_13120, BPNJPA_01305, BPNJPA_06155, BPNJPA_04385, BPNJPA_15505, BPNJPA_02885